Murein Biosynthesis in Salmonella enterica subsp. enterica serovar Typhimurium str. LT2
Subsystem of Salmonella enterica subsp. enterica serovar Typhimurium str. LT2 (cnapy-org/metabolic-pathway-maps), a genome-scale metabolic model of Salmonella enterica subsp. enterica serovar Typhimurium str. LT2. It holds 15 reactions and 9 genes.

- 2 Undecaprenyl-diphospho-N-acetylmuramoyl-(N-acetylglucosamine)-L-ala-D-glu-meso-2,6-diaminopimeloyl-D-ala-D-ala [cytosol] → 2 H+ [cytosol] + Two linked disacharide pentapeptide murein units (uncrosslinked, middle of chain) [periplasm] + 2 Undecaprenyl diphosphate [cytosol]. Murein polymerizing transglycosylase, encoded by mrcB or pbpC or mrcA.
- Two linked disacharide pentapeptide murein units (uncrosslinked, middle of chain) → D-Alanine + Two disacharide linked murein units, pentapeptide crosslinked tetrapeptide (A2pm->D-ala) (middle of chain) in the periplasm. Murein crosslinking transpeptidase 1A:(A2pm->D-ala) (periplasm), encoded by mrcB or ftsI or mrdA or mrcA.
- H2O + Two disacharide linked murein units, pentapeptide crosslinked tetrapeptide (A2pm->D-ala) (middle of chain) → D-Alanine + Two disacharide linked murein units, tetrapeptide corsslinked tetrapeptide (A2pm->D-ala) (middle of chain) in the periplasm. Murein D,D-carboxypeptidase (murein5px4p) (periplasm) (EC 3.4.16.4), encoded by dacC or dacA or dacB or dacD.
- H2O + Two disacharide linked murein units, pentapeptide crosslinked tetrapeptide (A2pm->D-ala) (middle of chain) → D-Alanyl-D-alanine + Two disacharide linked murein units, tripeptide crosslinked tetrapeptide (A2pm->D-ala) (middle of chain) in the periplasm. Murein L,D-carboxypeptidase (murein5px4p) (periplasm) (EC 3.4.17.13), no gene assigned.
- Two linked disacharide pentapeptide murein units (uncrosslinked, middle of chain) → D-Alanyl-D-alanine + Two disacharide linked murein units, pentapeptide corsslinked tripeptide (A2pm->A2pm) (middle of chain) in the periplasm. Murein crosslinking transpeptidase 1B:(A2pm->A2pm) (periplasm), encoded by mrcB or mrcA.
- H2O + Two disacharide linked murein units, pentapeptide corsslinked tripeptide (A2pm->A2pm) (middle of chain) → D-Alanyl-D-alanine + Two disacharide linked murein units, tripeptide crosslinked tripeptide (A2pm->A2pm) (middle of chain) in the periplasm. Murein L,D-carboxypeptidase (murein5px3p) (periplasm) (EC 3.4.17.13), no gene assigned.
- H2O + Two linked disacharide pentapeptide murein units (uncrosslinked, middle of chain) → D-Alanine + Two linked disacharide pentapeptide and tetrapeptide murein units (uncrosslinked, middle of chain) in the periplasm. Murein D,D-carboxypeptidase (murein5p5p) (periplasm) (EC 3.4.16.4), encoded by dacC or dacA or dacB or dacD.
- H2O + Two linked disacharide pentapeptide and tetrapeptide murein units (uncrosslinked, middle of chain) → D-Alanine + Two linked disacharide tetrapeptide murein units (uncrosslinked, middle of chain) in the periplasm. Murein D,D-carboxypeptidase (murein5p4p) (periplasm) (EC 3.4.16.4), encoded by dacC or dacA or dacB or dacD.
- H2O + Two linked disacharide tetrapeptide murein units (uncrosslinked, middle of chain) → D-Alanine + Two linked disacharide tetrapeptide and tripeptide murein units (uncrosslinked, middle of chain) in the periplasm. Murein L,D-carboxypeptidase (murein4p4p) (periplasm) (EC 3.4.17.13), no gene assigned.
- H2O + Two linked disacharide tetrapeptide and tripeptide murein units (uncrosslinked, middle of chain) → D-Alanine + Two linked disacharide tripeptide murein units (uncrosslinked, middle of chain) in the periplasm. Murein L,D-carboxypeptidase (murein4p3p) (periplasm) (EC 3.4.17.13), no gene assigned.
- H2O + Two linked disacharide pentapeptide murein units (uncrosslinked, middle of chain) → D-Alanyl-D-alanine + Two linked disacharide pentapeptide and tripeptide murein units (uncrosslinked, middle of chain) in the periplasm. Murein L,D-carboxypeptidase (murein5p5p) (periplasm) (EC 3.4.17.13), no gene assigned.
- H2O + Two linked disacharide pentapeptide and tripeptide murein units (uncrosslinked, middle of chain) → D-Alanine + Two linked disacharide tetrapeptide and tripeptide murein units (uncrosslinked, middle of chain) in the periplasm. Murein D,D-carboxypeptidase (murein5p3p) (periplasm) (EC 3.4.16.4), encoded by dacC or dacA or dacB or dacD.
- Two linked disacharide pentapeptide murein units (uncrosslinked, middle of chain) [periplasm] + Undecaprenyl-diphospho-N-acetylmuramoyl-(N-acetylglucosamine)-L-ala-D-glu-meso-2,6-diaminopimeloyl-D-ala-D-ala [cytosol] → H+ [cytosol] + Three linked disacharide pentapeptide murein units (uncrosslinked, middle of chain) [periplasm] + Undecaprenyl diphosphate [cytosol]. Murein polymerizing transglycosylase 2 (three linked units), encoded by pbpC or mrcB or mrcA.
- Three linked disacharide pentapeptide murein units (uncrosslinked, middle of chain) → 2 D-Alanine + Three disacharide linked murein units (pentapeptide crosslinked tetrapeptide (A2pm->D-ala) tetrapeptide corsslinked tetrapeptide (A2pm->D-ala)) (middle of chain) in the periplasm. Murein crosslinking transpeptidase 1A:(A2pm->D-ala) (periplasm), encoded by mrcA or ftsI or mrdA or mrcB.
- H2O + Three disacharide linked murein units (pentapeptide crosslinked tetrapeptide (A2pm->D-ala) tetrapeptide corsslinked tetrapeptide (A2pm->D-ala)) (middle of chain) → D-Alanine + Three disacharide linked murein units (tetrapeptide crosslinked tetrapeptide (A2pm->D-ala) & tetrapeptide corsslinked tetrapeptide (A2pm->D-ala)) (middle of chain) in the periplasm. Murein D,D-carboxypeptidase (murein5px4px4p) (periplasm) (EC 3.4.16.4), encoded by dacC or dacA or dacB or dacD.